One subsystem of Alcanivorax-pacificus (paromita98/RECONSTRUCTION-OF-GENOME-SCALE-METABOLIC-MODEL), a genome-scale metabolic model of Isoalcanivorax pacificus: 3 reactions and 1 gene.

- S-Adenosyl-L-methionine + Demethylphylloquinone → H+ + S-Adenosyl-homocysteine + Vitamin K1 in the cytosol. rxn04674 (EC 2.1.1.163), encoded by NZ_CP004387_1_336391_335642.
- S-Adenosyl-L-methionine + 2-Demethylmenaquinol 8 → H+ + S-Adenosyl-homocysteine + Menaquinol 8 in the cytosol. S-adenosylmethione:2-demthylmenaquinole methyltransferase (menaquinone 8) (EC 2.1.1.163), encoded by NZ_CP004387_1_336391_335642.
- S-Adenosyl-L-methionine + 2-[(2E,6E,10E,14E,18E)-3,7,11,15,19,23-hexamethyltetracosa-2,6,10,14,18,22-hexaen-1-yl]naphthalene-1,4-diol → H+ + S-Adenosyl-homocysteine + Menaquinol6 in the cytosol. RXN-9220 (EC 2.1.1.163), encoded by NZ_CP004387_1_336391_335642.

Subsystem: menaquinol-9 biosynthesis